Aflatoxin biosynthesis in Streptococcus pyogenes M1 476
Subsystem of Path2Models BMID000000142726, a genome-scale metabolic model of Streptococcus pyogenes M1 476. It holds 1 reaction and 4 genes.
The model assigns no subsystems; reactions are grouped by the KEGG pathway of their KEGG reaction, so a group may be only a fragment of its pathway. Arrows are two-way because the pipeline did not curate directions.

1. Acetyl-CoA:carbon-dioxide ligase (ADP-forming), EC 6.4.1.2
   H(+) + malonyl-CoA(5-) + ADP + phosphate ⇌ acetyl-CoA(4-) + ATP + bicarbonate  (intracellular)
   Genes: M1GAS476_1563 or M1GAS476_1564 or M1GAS476_1565 or M1GAS476_1567
   KEGG R00742

Genes: M1GAS476_1563, M1GAS476_1564, M1GAS476_1565, M1GAS476_1567